A KEGG organism pathway
Organism: Burkholderia pseudomallei NCTC 13179 (Prokaryotes > Bacteria > Betaproteobacteria > Burkholderia)
Genes are placed on KEGG's reference pathway by orthology. The organism may not use every step.

Genes:
BBK_5283: flagellar hook-basal body complex FliE family protein [K02408]
fliE (BBK_1237): fliE: flagellar hook-basal body complex protein FliE [K02408]
fliF (BBK_5284): fliF: flagellar M-ring protein FliF [K02409]
fliF (BBK_1238): fliF: flagellar M-ring protein FliF [K02409]
BBK_5285: fliG C-terminal domain protein [K02410]
fliG (BBK_1239): fliG: flagellar motor switch protein FliG [K02410]
BBK_5286: flagellar assembly FliH family protein [K02411]
BBK_1240: flagellar assembly FliH family protein [K02411]
BBK_5287: ATPase FliI/YscN family protein [K02412; EC 7.4.2.8]
fliI (BBK_1241): flagellar protein export ATPase FliI [K02412; EC 7.4.2.8]
fliJ (BBK_1242): flagellar export protein FliJ [K02413]
BBK_5292: flagellar hook-length control FliK family protein [K02414]
BBK_1243: flagellar hook-length control FliK family protein [K02414]
BBK_1407: flagellar basal body-associated FliL family protein [K02415]
fliM (BBK_1406): flagellar motor switch protein FliM [K02416]
BBK_5281: surface presentation of antigens family protein [K02416]
fliN (BBK_1405): fliN: flagellar motor switch protein FliN [K02417]
fliN (BBK_5280): fliN: flagellar motor switch protein FliN [K02417]
fliO (BBK_1404): flagellar biosynthetic protein FliO [K02418]
fliP (BBK_1403): fliP: flagellar biosynthetic protein FliP [K02419]
fliP (BBK_5279): fliP: flagellar biosynthetic protein FliP [K02419]
fliQ (BBK_1402): fliQ: flagellar biosynthetic protein FliQ [K02420]
BBK_5278: bacterial export s, 3 family protein [K02420]
fliR (BBK_1401): fliR: flagellar biosynthetic protein FliR [K02421]
BBK_5277: bacterial export s, 1 family protein [K02421]
flhA (BBK_5274): flhA: flagellar biosynthesis protein FlhA [K02400]
flhA (BBK_1571): flhA: flagellar biosynthesis protein FlhA [K02400]
BBK_5276: flhB HrpN YscU SpaS family protein [K02401]
flhB (BBK_1570): flhB: flagellar biosynthetic protein FlhB [K02401]
flgA (BBK_1198): flagella basal body P-ring formation protein FlgA [K02386]
flgA (BBK_5297): flagella basal body P-ring formation protein FlgA [K02386]
flgB (BBK_1197): flgB: flagellar basal-body rod protein FlgB [K02387]
flgB (BBK_5299): flgB: flagellar basal-body rod protein FlgB [K02387]
flgC (BBK_1196): flgC: flagellar basal-body rod protein FlgC [K02388]
flgC (BBK_5300): flgC: flagellar basal-body rod protein FlgC [K02388]
BBK_1195: flagellar hook capping - N-terminal region family protein [K02389]
BBK_5301: flagellar hook capping - N-terminal region family protein [K02389]
BBK_1194: flagellar hook-basal body family protein [K02390]
BBK_5302: flagellar hook-basal body family protein [K02390]
flgF (BBK_1193): flgF: flagellar basal-body rod protein FlgF [K02391]
BBK_5303: flagellar hook-basal body family protein [K02391]
flgF (BBK_1192): flgF: flagellar basal-body rod protein FlgF [K02392]
flgG (BBK_5304): flagellar basal-body rod protein FlgG [K02392]
BBK_1191: flagellar L-ring family protein [K02393]
BBK_5305: flagellar L-ring family protein [K02393]
BBK_1190: flagellar P-ring family protein [K02394]
BBK_5306: flagellar P-ring family protein [K02394]
BBK_5298: mannosyl-glycoendo-beta-N-acetylglucosaminidase family protein [K02395]
flgJ (BBK_1189): flagellar rod assembly protein/muramidase FlgJ [K02395]
BBK_5307: rod binding family protein [K02395]
flgK (BBK_1187): flagellar hook-associated protein FlgK [K02396]
flgK (BBK_5308): flagellar hook-associated protein FlgK [K02396]
flgL (BBK_1186): flagellar hook-associated protein 3 [K02397]
flgL (BBK_5309): flagellar hook-associated protein 3 [K02397]
BBK_5263: bacterial flagellin C-terminal helical region family protein [K02406]
BBK_1545: hypothetical protein [K02406]
BBK_3577: flagellar hook-associated family protein [K02407]
BBK_5289: flagellar hook-associated family protein [K02407]
BBK_1544: flagellar hook-associated family protein [K02407]
fliS (BBK_5290): fliS: flagellar protein FliS [K02422]
fliS (BBK_1236): fliS: flagellar protein FliS [K02422]
BBK_1235: flagellar FliT family protein [K02423]
BBK_1543: flagellar FliT family protein [K02423]
motA (BBK_5264): motA1: flagellar motor stator protein MotA [K02556]
motA (BBK_1555): motA1: flagellar motor stator protein MotA [K02556]
BBK_5265: ompA family protein [K02557]
motB (BBK_1556): motility protein B [K02557]
flgM (BBK_5295): flagellar biosynthesis anti-sigma factor FlgM [K02398]
flgM (BBK_1199): flagellar biosynthesis anti-sigma factor FlgM [K02398]
BBK_1200: flgN family protein [K02399]
BBK_5296: flgN family protein [K02399]
BBK_2337: bacterial extracellular solute-binding s, 3 family protein [K02424]
BBK_3362: bacterial extracellular solute-binding s, 3 family protein [K02424]
BBK_1328: sigma70-ECF: RNA polymerase sigma factor, sigma-70 family protein [K03086]
rpoD (BBK_4481): RNA polymerase sigma factor RpoD [K03086]
BBK_2164: flagellar transcriptional activator family protein [K02403]
BBK_1553: flagellar transcriptional activator family protein [K02403]
flhC (BBK_1554): flagellar transcriptional regulator FlhC [K02402]
rpoN (BBK_4994): RNA polymerase sigma-54 factor [K03092]
rpoN (BBK_927): RNA polymerase sigma-54 factor [K03092]
BBK_5294: RNA polymerase sigma factor, FliA/WhiG family protein [K02405]
fliA (BBK_1574): RNA polymerase sigma factor for flagellar operon [K02405]

The pathway described above: Flagellar assembly - Burkholderia pseudomallei NCTC 13179
KEGG pathway bpk02040
Class: Cellular Processes > Cell motility
